indole-3-acetate biosynthesis II in Phytophthora infestans
Subsystem of phaeogem Phytophthora infestans, a genome-scale metabolic model of Phytophthora infestans. It holds 4 reactions and 9 genes.

- L-tryptophan + H+ => tryptamine + CO2 in the cytosol. L-Tryptophan decarboxy-lyase, encoded by (PITG_11036T0) or (PITG_10094T0) or (PITG_15582T0).
- (indol-3-yl)acetonitrile + 2 H2O => (indol-3-yl)acetate + ammonium in the cytosol. 3-Indoleacetonitrile aminohydrolase, encoded by PITG_05539T0.
- (indol-3-yl)acetamide + H2O => (indol-3-yl)acetate + ammonium in the cytosol. Indole-3-acetamide amidohydrolase, encoded by (PITG_03646T0) or (PITG_19142T0).
- L-tryptophan + 2-oxoglutarate <=> (indol-3-yl)pyruvate + L-glutamate in the cytosol. L-Tryptophan:2-oxoglutarate aminotransferase, encoded by (PITG_02256T0) or (PITG_01195T0 and PITG_01188T0).

Genes: PITG_11036T0, PITG_10094T0, PITG_15582T0, PITG_05539T0, PITG_03646T0, PITG_19142T0, PITG_02256T0, PITG_01195T0, PITG_01188T0